1655.52 (emmamglass/PATHGENN): Valine, leucine and isoleucine degradation
Organism: Actinomyces naeslundii
9 reactions and 9 genes.
The model file names no subsystems; reactions are grouped by the subsystem or pathway that their identifiers have in BiGG, VMH, KEGG or MetaCyc, so a group may be only a fragment of its pathway.
The model names genes by KEGG entries, such as ane:AN27039_0413. These are probably homologs, not this organism's own genes.

- L-3-Amino-isobutyrate + 2-Oxoglutarate ⇌ 3-Oxo-2-methylpropanoate + L-Glutamate in the cytosol. L-3-Amino-isobutanoate:2-oxoglutarate aminotransferase (EC 2.6.1.22), encoded by ane:AN27039_0413 or aos:AXE84_02550.
- L-Valine + 2-Oxoglutarate ⇌ 3-Methyl-2-oxobutanoate + L-Glutamate in the cytosol. Valine Transaminase (EC 2.6.1.42, 2.6.1.6), encoded by ane:AN27039_3223.
- L-Isoleucine + 2-Oxoglutarate ⇌ 3MOP + L-Glutamate in the cytosol. Isoleucine Transaminase (EC 2.6.1.42), encoded by ane:AN27039_3223.
- L-Leucine + 2-Oxoglutarate ⇌ 4MOP + L-Glutamate in the cytosol. BRANCHED-CHAINAMINOTRANSFERLEU-RXN (EC 2.6.1.42, 2.6.1.6, 2.6.1.67), encoded by ane:AN27039_3223.
- (2S)-2-methyl-3-oxopropanoate + NAD + CoA ⇌ NADH + CO2 + Propionyl-CoA in the cytosol. Methylmalonate-Semialdehyde Dehydrogenase (Acylating) (EC 1.2.1.27), encoded by ane:AN27039_0189 or aos:AXE84_01640.
- ATP + Propionyl-CoA + H2CO3 → D-methylmalonyl-CoA + ADP + Phosphate + H+ in the cytosol. Propionyl-Coa Carboxylase (EC 6.4.1.3), encoded by ane:AN27039_2640 or aos:AXE84_10955 or ane:AN27039_2642.
- Methacrylyl-CoA + H2O ⇌ (S)-3-Hydroxyisobutyryl-CoA in the cytosol. (S)-3-Hydroxyisobutyryl-CoA hydro-lyase (EC 4.2.1.17), encoded by dex:HWD60_13890.
- Dimethylacryloyl-CoA + H2O ⇌ 3-Hydroxyisovaleryl-CoA in the cytosol. Enoyl-Coa Hydratase, 3-Hydroxyisovaleryl-Coa Forming (EC 4.2.1.17), encoded by dex:HWD60_13890.
- 2-methyl-3-hydroxy-butyryl-CoA ⇌ Tiglyl-CoA + H2O in the cytosol. Unsaturated Acyl-Coa Hydratase (EC 4.2.1.17), encoded by dex:HWD60_13890.

Genes: ane:AN27039_0413, aos:AXE84_02550, ane:AN27039_3223, ane:AN27039_2640, aos:AXE84_10955, ane:AN27039_2642, ane:AN27039_0189, aos:AXE84_01640, dex:HWD60_13890